Retinol metabolism in Lactobacillus delbrueckii subsp. lactis
Subsystem of Lactobacillus delbrueckii subsp. lactis strain CNRZ700 (Tjmoutinho/Lactobacillus), a genome-scale metabolic model of Lactobacillus delbrueckii subsp. lactis. It holds 4 reactions and 3 genes.
The model file names no subsystems; reactions are grouped by the subsystem or pathway that their identifiers have in BiGG, VMH, KEGG or MetaCyc, so a group may be only a fragment of its pathway.

1. Palmitoyl-CoA:retinol O-acyltransferase, EC 2.3.1.76
   Palmitoyl-CoA + Retinol <=> CoA + Retinol palmitate  (cytosol)
   Genes: 29397_._10_._peg_._164

2. Acyl-CoA:retinol O-acyltransferase, EC 2.3.1.76
   Retinol + Acyl-CoA <=> CoA + H+ + Retinyl ester  (cytosol)
   Genes: 29397_._10_._peg_._164

3. Retinol:NAD+ oxidoreductase, EC 1.1.1.1, 1.1.1.105
   NAD + Retinol <=> NADH + H+ + Retinal  (cytosol)
   Genes: 29397_._10_._peg_._1741 or 29397_._10_._peg_._1838

4. Palmitoyl-CoA:retinol O-acyltransferase, EC 2.3.1.76
   Palmitoyl-CoA + 11-cis-Retinol <=> CoA + 11-cis-Retinyl palmitate  (cytosol)
   Genes: 29397_._10_._peg_._164

Genes: 29397_._10_._peg_._164, 29397_._10_._peg_._1741, 29397_._10_._peg_._1838